Transport reactions in an organism that the file does not name (part 3 of 34)
Subsystem of ecMouseGEM_batch (ecModels, model), a genome-scale metabolic model of an organism that the file does not name. It holds 8332 reactions and 580 genes.

475. Acetoacetate Intracellular Transport Unknown Mechanism (reversible), EC 2.3.1.16
   acetoacetate [peroxisome] -> acetoacetate [cytosol]

476. (reversible)
   acetate [extracellular] + acetoacetate [cytosol] -> acetate [cytosol] + acetoacetate [extracellular]
   Genes: Slc16a1 or Slc16a3 or Slc16a4 or Slc16a5 or Slc16a6 or Slc16a7 or Slc16a8

477. MA-R06032
   acetate [cytosol] + propanoate [extracellular] -> acetate [extracellular] + propanoate [cytosol]
   Genes: Slc16a1 or Slc16a3 or Slc16a4 or Slc16a5 or Slc16a6 or Slc16a7 or Slc16a8

478. MA-R06022
   acetate [extracellular] + AKG [cytosol] -> acetate [cytosol] + AKG [extracellular]
   Genes: Slc16a1 or Slc16a3 or Slc16a4 or Slc16a5 or Slc16a6 or Slc16a7 or Slc16a8

479. MA-R06034
   acetate [cytosol] + butyrate [extracellular] -> acetate [extracellular] + butyrate [cytosol]
   Genes: Slc16a1 or Slc16a3 or Slc16a4 or Slc16a5 or Slc16a6 or Slc16a7 or Slc16a8

480. MA-R06033
   acetate [extracellular] + L-lactate [cytosol] -> acetate [cytosol] + L-lactate [extracellular]
   Genes: Slc16a1 or Slc16a3 or Slc16a4 or Slc16a5 or Slc16a6 or Slc16a7 or Slc16a8

481. MA-R06035
   acetate [cytosol] + retinoate [extracellular] -> acetate [extracellular] + retinoate [cytosol]
   Genes: Slc16a1 or Slc16a3 or Slc16a4 or Slc16a5 or Slc16a6 or Slc16a7 or Slc16a8

482. (reversible)
   acetate [extracellular] + pyruvate [cytosol] -> acetate [cytosol] + pyruvate [extracellular]
   Genes: Slc16a1 or Slc16a3 or Slc16a4 or Slc16a5 or Slc16a6 or Slc16a7 or Slc16a8

483. MA-R05292
   acetate [cytosol] -> acetate [mitochondria]
   Genes: Slc16a12 or Slc16a13 or Slc16a9

484. (reversible)
   acetate [mitochondria] -> acetate [cytosol]
   Genes: Slc16a12 or Slc16a13 or Slc16a9

485. MA-R08496
   acetate [cytosol] -> acetate [Golgi apparatus]
   Genes: Slc16a12 or Slc16a13 or Slc16a9

486. (reversible)
   acetate [Golgi apparatus] -> acetate [cytosol]
   Genes: Slc16a12 or Slc16a13 or Slc16a9

487. Acetate Mitochondrial Transport via Proton Symport, EC 2.1.1.4
   acetate [cytosol] + H+ [cytosol] -> acetate [mitochondria] + H+ [mitochondria]

488. Acetate Mitochondrial Transport via Proton Symport (reversible), EC 2.1.1.4
   acetate [mitochondria] + H+ [mitochondria] -> acetate [cytosol] + H+ [cytosol]

489. (reversible)
   acetate [cytosol] + AKG [extracellular] -> acetate [extracellular] + AKG [cytosol]
   Genes: Slc16a1 or Slc16a3 or Slc16a4 or Slc16a5 or Slc16a6 or Slc16a7 or Slc16a8

490. (reversible)
   acetate [extracellular] + formate [cytosol] -> acetate [cytosol] + formate [extracellular]
   Genes: Slc16a1 or Slc16a3 or Slc16a4 or Slc16a5 or Slc16a6 or Slc16a7 or Slc16a8

491. (reversible)
   acetate [cytosol] + L-lactate [extracellular] -> acetate [extracellular] + L-lactate [cytosol]
   Genes: Slc16a1 or Slc16a3 or Slc16a4 or Slc16a5 or Slc16a6 or Slc16a7 or Slc16a8

492. (reversible)
   acetate [extracellular] + propanoate [cytosol] -> acetate [cytosol] + propanoate [extracellular]
   Genes: Slc16a1 or Slc16a3 or Slc16a4 or Slc16a5 or Slc16a6 or Slc16a7 or Slc16a8

493. (reversible)
   acetate [cytosol] -> acetate [peroxisome]

494. MA-R09679
   acetate [peroxisome] -> acetate [cytosol]

495. MA-R06024
   AKG [cytosol] + propanoate [extracellular] -> AKG [extracellular] + propanoate [cytosol]
   Genes: Slc16a1 or Slc16a3 or Slc16a4 or Slc16a5 or Slc16a6 or Slc16a7 or Slc16a8

496. MA-R04933
   AKG [extracellular] + Na+ [extracellular] -> AKG [cytosol] + Na+ [cytosol]
   Genes: Slc25a19

497. MA-R09588
   AKG [cytosol] + cimetidine [extracellular] -> AKG [extracellular] + cimetidine [cytosol]
   Genes: Slc22a6 or Slc22a7 or Slc22a8

498. MA-R05992
   AKG [extracellular] + 3 Na+ [extracellular] -> AKG [cytosol] + 3 Na+ [cytosol]
   Genes: Slc13a3

499. MA-R06014
   AKG [cytosol] + pyruvate [extracellular] -> AKG [extracellular] + pyruvate [cytosol]
   Genes: Slc16a1 or Slc16a3 or Slc16a4 or Slc16a5 or Slc16a6 or Slc16a7 or Slc16a8

500. Transport of 2-Oxoadipate by Alpha-Ketoglutarate Antiport, EC 3.1.1.4
   2-oxoadipate [cytosol] + AKG [extracellular] -> AKG [cytosol] + 2-oxoadipate [extracellular]

501. Transport of 2-Oxoadipate by Alpha-Ketoglutarate Antiport (reversible), EC 3.1.1.4
   AKG [cytosol] + 2-oxoadipate [extracellular] -> 2-oxoadipate [cytosol] + AKG [extracellular]

502. MA-R04237
   2-oxoadipate [cytosol] + AKG [mitochondria] -> 2-oxoadipate [mitochondria] + AKG [cytosol]
   Genes: Slc25a21

503. (reversible)
   2-oxoadipate [mitochondria] + AKG [cytosol] -> 2-oxoadipate [cytosol] + AKG [mitochondria]
   Genes: Slc25a21

504. MA-R06286
   AKG [mitochondria] + citrate [cytosol] + H+ [cytosol] -> AKG [cytosol] + citrate [mitochondria] + H+ [mitochondria]
   Genes: Slc25a1

505. MA-R06023
   AKG [cytosol] + formate [extracellular] -> AKG [extracellular] + formate [cytosol]
   Genes: Slc16a1 or Slc16a3 or Slc16a4 or Slc16a5 or Slc16a6 or Slc16a7 or Slc16a8

506. Transport of Homovanillate by Oat3
   AKG [extracellular] + homovanillate [cytosol] -> AKG [cytosol] + homovanillate [extracellular]
   Genes: Slc22a8

507. MA-R06026
   AKG [cytosol] + L-lactate [extracellular] -> AKG [extracellular] + L-lactate [cytosol]
   Genes: Slc16a1 or Slc16a3 or Slc16a4 or Slc16a5 or Slc16a6 or Slc16a7 or Slc16a8

508. Transport of 3-Hydroxy-Glutarate, Extracellular, Antiport
   AKG [extracellular] + 3-Hydroxy-Glutarate [cytosol] -> AKG [cytosol] + 3-Hydroxy-Glutarate [extracellular]
   Genes: Slc22a8

509. Transport of 3-Hydroxy-Glutarate, Extracellular, Antiport (reversible)
   AKG [cytosol] + 3-Hydroxy-Glutarate [extracellular] -> AKG [extracellular] + 3-Hydroxy-Glutarate [cytosol]
   Genes: Slc22a8

510. Transport of 3-Hydroxy-Glutarate, Extracellular
   3-Hydroxy-Glutarate [cytosol] -> 3-Hydroxy-Glutarate [extracellular]

511. Transport of 2-Hydroxy-Glutarate, Extracellular, Antiport
   AKG [extracellular] + 2-Hydroxy-Glutarate [cytosol] -> AKG [cytosol] + 2-Hydroxy-Glutarate [extracellular]
   Genes: Slc22a8

512. Transport of 2-Hydroxy-Glutarate, Extracellular, Antiport (reversible)
   AKG [cytosol] + 2-Hydroxy-Glutarate [extracellular] -> AKG [extracellular] + 2-Hydroxy-Glutarate [cytosol]
   Genes: Slc22a8

513. Transport of 2-Hydroxy-Glutarate, Extracellular
   2-Hydroxy-Glutarate [cytosol] -> 2-Hydroxy-Glutarate [extracellular]

514. Transport of Glutarate, Extracellular, Antiport
   AKG [extracellular] + Glutarate [cytosol] -> AKG [cytosol] + Glutarate [extracellular]
   Genes: Slc22a8

515. Transport of Glutarate, Extracellular, Antiport (reversible)
   AKG [cytosol] + Glutarate [extracellular] -> AKG [extracellular] + Glutarate [cytosol]
   Genes: Slc22a8

516. Transport of Glutarate, Extracellular
   Glutarate [cytosol] -> Glutarate [extracellular]

517. (reversible)
   AKG [extracellular] + pyruvate [cytosol] -> AKG [cytosol] + pyruvate [extracellular]
   Genes: Slc16a1 or Slc16a3 or Slc16a4 or Slc16a5 or Slc16a6 or Slc16a7 or Slc16a8

518. MA-R06027
   AKG [cytosol] + butyrate [extracellular] -> AKG [extracellular] + butyrate [cytosol]
   Genes: Slc16a1 or Slc16a3 or Slc16a4 or Slc16a5 or Slc16a6 or Slc16a7 or Slc16a8

519. (reversible)
   AKG [extracellular] + formate [cytosol] -> AKG [cytosol] + formate [extracellular]
   Genes: Slc16a1 or Slc16a3 or Slc16a4 or Slc16a5 or Slc16a6 or Slc16a7 or Slc16a8

520. MA-R06028
   AKG [cytosol] + retinoate [extracellular] -> AKG [extracellular] + retinoate [cytosol]
   Genes: Slc16a1 or Slc16a3 or Slc16a4 or Slc16a5 or Slc16a6 or Slc16a7 or Slc16a8

521. (reversible)
   AKG [extracellular] + propanoate [cytosol] -> AKG [cytosol] + propanoate [extracellular]
   Genes: Slc16a1 or Slc16a3 or Slc16a4 or Slc16a5 or Slc16a6 or Slc16a7 or Slc16a8

522. MA-R09623
   AKG [cytosol] + dehydroepiandrosterone sulfate [extracellular] -> AKG [extracellular] + dehydroepiandrosterone sulfate [cytosol]
   Genes: Slc22a7

523. (reversible)
   acetoacetate [cytosol] + AKG [extracellular] -> acetoacetate [extracellular] + AKG [cytosol]
   Genes: Slc16a1 or Slc16a3 or Slc16a4 or Slc16a5 or Slc16a6 or Slc16a7 or Slc16a8

524. (reversible)
   acetoacetate [extracellular] + formate [cytosol] -> acetoacetate [cytosol] + formate [extracellular]
   Genes: Slc16a1 or Slc16a3 or Slc16a4 or Slc16a5 or Slc16a6 or Slc16a7 or Slc16a8

525. (reversible)
   acetoacetate [cytosol] + L-lactate [extracellular] -> acetoacetate [extracellular] + L-lactate [cytosol]
   Genes: Slc16a1 or Slc16a3 or Slc16a4 or Slc16a5 or Slc16a6 or Slc16a7 or Slc16a8

526. (reversible)
   acetoacetate [extracellular] + propanoate [cytosol] -> acetoacetate [cytosol] + propanoate [extracellular]
   Genes: Slc16a1 or Slc16a3 or Slc16a4 or Slc16a5 or Slc16a6 or Slc16a7 or Slc16a8

527. MA-R06037
   formate [cytosol] + propanoate [extracellular] -> formate [extracellular] + propanoate [cytosol]
   Genes: Slc16a1 or Slc16a3 or Slc16a4 or Slc16a5 or Slc16a6 or Slc16a7 or Slc16a8

528. MA-R06038
   formate [extracellular] + L-lactate [cytosol] -> formate [cytosol] + L-lactate [extracellular]
   Genes: Slc16a1 or Slc16a3 or Slc16a4 or Slc16a5 or Slc16a6 or Slc16a7 or Slc16a8

529. MA-R06016
   formate [cytosol] + pyruvate [extracellular] -> formate [extracellular] + pyruvate [cytosol]
   Genes: Slc16a1 or Slc16a3 or Slc16a4 or Slc16a5 or Slc16a6 or Slc16a7 or Slc16a8

530. MA-R06039
   butyrate [cytosol] + formate [extracellular] -> butyrate [extracellular] + formate [cytosol]
   Genes: Slc16a1 or Slc16a3 or Slc16a4 or Slc16a5 or Slc16a6 or Slc16a7 or Slc16a8

531. MA-R06048
   butyrate [extracellular] + L-lactate [cytosol] -> butyrate [cytosol] + L-lactate [extracellular]
   Genes: Slc16a1 or Slc16a3 or Slc16a4 or Slc16a5 or Slc16a6 or Slc16a7 or Slc16a8

532. MA-R06019
   butyrate [cytosol] + pyruvate [extracellular] -> butyrate [extracellular] + pyruvate [cytosol]
   Genes: Slc16a1 or Slc16a3 or Slc16a4 or Slc16a5 or Slc16a6 or Slc16a7 or Slc16a8

533. Butyrate Transport by Smct1
   butyrate [extracellular] + Na+ [extracellular] -> butyrate [cytosol] + Na+ [cytosol]
   Genes: Slc5a8

534. MA-R06043
   butyrate [cytosol] + propanoate [extracellular] -> butyrate [extracellular] + propanoate [cytosol]
   Genes: Slc16a1 or Slc16a3 or Slc16a4 or Slc16a5 or Slc16a6 or Slc16a7 or Slc16a8

535. Butyrate Transport via Proton Symport, Reversible
   butyrate [extracellular] + H+ [extracellular] -> butyrate [cytosol] + H+ [cytosol]
   Genes: Slc16a1

536. MA-R06051
   butyrate [cytosol] + retinoate [extracellular] -> butyrate [extracellular] + retinoate [cytosol]
   Genes: Slc16a1 or Slc16a3 or Slc16a4 or Slc16a5 or Slc16a6 or Slc16a7 or Slc16a8

537. (reversible)
   butyrate [extracellular] + pyruvate [cytosol] -> butyrate [cytosol] + pyruvate [extracellular]
   Genes: Slc16a1 or Slc16a3 or Slc16a4 or Slc16a5 or Slc16a6 or Slc16a7 or Slc16a8

538. Butyrate Mitochondrial Transport via Proton Symport, Reversible
   butyrate [cytosol] + H+ [cytosol] -> H+ [mitochondria] + butyrate [mitochondria]
   Genes: Slc16a1

539. Butyrate Mitochondrial Transport via Proton Symport, Reversible (reversible)
   H+ [mitochondria] + butyrate [mitochondria] -> butyrate [cytosol] + H+ [cytosol]
   Genes: Slc16a1

540. (reversible)
   AKG [extracellular] + butyrate [cytosol] -> AKG [cytosol] + butyrate [extracellular]
   Genes: Slc16a1 or Slc16a3 or Slc16a4 or Slc16a5 or Slc16a6 or Slc16a7 or Slc16a8

541. MA-R09624
   AKG [cytosol] + estrone 3-sulfate [extracellular] -> AKG [extracellular] + estrone 3-sulfate [cytosol]
   Genes: Slc22a7

542. (reversible)
   AKG [extracellular] + L-lactate [cytosol] -> AKG [cytosol] + L-lactate [extracellular]
   Genes: Slc16a1 or Slc16a3 or Slc16a4 or Slc16a5 or Slc16a6 or Slc16a7 or Slc16a8

543. MA-R08022
   AKG [cytosol] + L-2-aminoadipate [mitochondria] -> AKG [mitochondria] + L-2-aminoadipate [cytosol]
   Genes: Slc25a21

544. MA-R06289
   AKG [mitochondria] + H+ [cytosol] + isocitrate [cytosol] -> AKG [cytosol] + H+ [mitochondria] + isocitrate [mitochondria]
   Genes: Slc25a1

545. MA-R04851
   AKG [cytosol] + succinate [mitochondria] -> AKG [mitochondria] + succinate [cytosol]
   Genes: Slc25a10

546. MA-R06293
   AKG [mitochondria] + cis-aconitate [cytosol] + H+ [cytosol] -> AKG [cytosol] + cis-aconitate [mitochondria] + H+ [mitochondria]
   Genes: Slc25a1

547. MA-R04852
   AKG [cytosol] + malate [mitochondria] -> AKG [mitochondria] + malate [cytosol]
   Genes: Slc25a11

548. (reversible)
   AKG [mitochondria] + L-2-aminoadipate [cytosol] -> AKG [cytosol] + L-2-aminoadipate [mitochondria]
   Genes: Slc25a21

549. MA-R06330
   AKG [cytosol] + Pi [mitochondria] -> AKG [mitochondria] + Pi [cytosol]
   Genes: Slc25a10

550. (reversible)
   AKG [mitochondria] + succinate [cytosol] -> AKG [cytosol] + succinate [mitochondria]
   Genes: Slc25a10

551. MA-R06391
   AKG [cytosol] + GSH [mitochondria] -> AKG [mitochondria] + GSH [cytosol]
   Genes: Slc25a11

552. (reversible)
   AKG [mitochondria] + malate [cytosol] -> AKG [cytosol] + malate [mitochondria]
   Genes: Slc25a11

553. MA-R00713
   AKG [cytosol] + isocitrate [peroxisome] -> AKG [peroxisome] + isocitrate [cytosol]
   Genes: Hif1a

554. (reversible)
   AKG [peroxisome] -> AKG [cytosol]

555. MA-R07797
   AKG [cytosol] -> AKG [peroxisome]

556. Mitochondrial Carrier (Mc) Tcdb:2.A.29.7.2
   AKG [cytosol] + isocitrate [mitochondria] -> AKG [mitochondria] + isocitrate [cytosol]
   Genes: Slc25a1

557. (reversible)
   AKG [mitochondria] + GSH [cytosol] -> AKG [cytosol] + GSH [mitochondria]
   Genes: Slc25a11

558. Mitochondrial Carrier (Mc) Tcdb:2.A.29.7.2
   AKG [cytosol] + citrate [mitochondria] -> AKG [mitochondria] + citrate [cytosol]
   Genes: Slc25a1

559. Mitochondrial Carrier (Mc) Tcdb:2.A.29.7.2 (reversible)
   AKG [mitochondria] + isocitrate [cytosol] -> AKG [cytosol] + isocitrate [mitochondria]
   Genes: Slc25a1

560. Mitochondrial Carrier (Mc) Tcdb:2.A.29.7.2
   AKG [cytosol] + cis-aconitate [mitochondria] -> AKG [mitochondria] + cis-aconitate [cytosol]
   Genes: Slc25a1

561. Mitochondrial Carrier (Mc) Tcdb:2.A.29.7.2 (reversible)
   AKG [mitochondria] + citrate [cytosol] -> AKG [cytosol] + citrate [mitochondria]
   Genes: Slc25a1

562. Transport of Kynurenic Acid
   AKG [cytosol] + 4-hydroxy-2-quinolinecarboxylic acid [extracellular] -> 4-hydroxy-2-quinolinecarboxylic acid [cytosol] + AKG [extracellular]
   Genes: Slc22a6 or Slc22a8

563. Transport of Kynurenic Acid (reversible)
   4-hydroxy-2-quinolinecarboxylic acid [cytosol] + AKG [extracellular] -> AKG [cytosol] + 4-hydroxy-2-quinolinecarboxylic acid [extracellular]
   Genes: Slc22a6 or Slc22a8

564. Transport of Kynurenic Acid
   4-hydroxy-2-quinolinecarboxylic acid [extracellular] -> 4-hydroxy-2-quinolinecarboxylic acid [cytosol]

565. Transport of Kynurenic Acid (reversible)
   4-hydroxy-2-quinolinecarboxylic acid [cytosol] -> 4-hydroxy-2-quinolinecarboxylic acid [extracellular]

566. Folate Transport by Oat1
   AKG [cytosol] + folate [extracellular] + Na+ [extracellular] -> AKG [extracellular] + folate [cytosol] + Na+ [cytosol]
   Genes: Slc22a6

567. (reversible)
   AKG [extracellular] + retinoate [cytosol] -> AKG [cytosol] + retinoate [extracellular]
   Genes: Slc16a1 or Slc16a3 or Slc16a4 or Slc16a5 or Slc16a6 or Slc16a7 or Slc16a8

568. Indoxyl Sulfate Transport into the Kidney via Oat1 (Slc22A6)
   AKG [cytosol] + Indoxyl Sulfate [extracellular] -> AKG [extracellular] + Indoxyl Sulfate [cytosol]
   Genes: Slc22a6

569. Folate Transport by Oat1 (reversible)
   AKG [extracellular] + folate [cytosol] + Na+ [cytosol] -> AKG [cytosol] + folate [extracellular] + Na+ [extracellular]
   Genes: Slc22a6

570. Transport by Oat1/Oat3 into Extracellular Space
   AKG [cytosol] + 5-hydroxytryptophol [extracellular] -> 5-hydroxytryptophol [cytosol] + AKG [extracellular]
   Genes: Slc22a6 or Slc22a8

571. Transport by Oat1/Oat3 into Extracellular Space (reversible)
   5-hydroxytryptophol [cytosol] + AKG [extracellular] -> AKG [cytosol] + 5-hydroxytryptophol [extracellular]
   Genes: Slc22a6 or Slc22a8

572. (reversible)
   2-hydroxybutyrate [extracellular] + AKG [cytosol] -> 2-hydroxybutyrate [cytosol] + AKG [extracellular]
   Genes: Slc16a1 or Slc16a3 or Slc16a4 or Slc16a5 or Slc16a6 or Slc16a7 or Slc16a8

573. Transport of Homovanillate by Oat3 (reversible)
   AKG [cytosol] + homovanillate [extracellular] -> AKG [extracellular] + homovanillate [cytosol]
   Genes: Slc22a8

574. MA-R09652
   homovanillate [cytosol] -> homovanillate [extracellular]

575. MA-R05007
   folate [extracellular] -> folate [cytosol]
   Genes: Folr1 or Folr2

576. MA-R07684
   folate [cytosol] + hydroxide [extracellular] -> folate [extracellular] + hydroxide [cytosol]
   Genes: Slc19a1

577. Folate Transport via Anion Antiport, EC 3.1.3.11
   folate [extracellular] + H2O [cytosol] -> folate [cytosol] + H2O [extracellular]
   Genes: Slc19a1

578. MA-R05006
   folate [cytosol] -> folate [mitochondria]

579. Folate Transport via Anion Antiport (reversible), EC 3.1.3.11
   folate [cytosol] + H2O [extracellular] -> folate [extracellular] + H2O [cytosol]
   Genes: Slc19a1

580. Transport of Folate
   folate [extracellular] + H+ [extracellular] -> folate [cytosol] + H+ [cytosol]
   Genes: Slc46a1

581. Folate Transport by Oats (reversible)
   folate [cytosol] + sulfate [extracellular] -> folate [extracellular] + sulfate [cytosol]
   Genes: Slc22a7 or Slc22a8

582. Folate Transport by Oats
   folate [extracellular] + sulfate [cytosol] -> folate [cytosol] + sulfate [extracellular]
   Genes: Slc22a7 or Slc22a8

583. Folate Transport by OATP (reversible)
   folate [cytosol] + HCO3- [extracellular] -> folate [extracellular] + HCO3- [cytosol]
   Genes: Slco1a4 or Slco1b2

584. Folate Transport by OATP
   folate [extracellular] + HCO3- [cytosol] -> folate [cytosol] + HCO3- [extracellular]
   Genes: Slco1a4 or Slco1b2

585. Folate Transport by ABCa11 (arm)
   ATP + folate + H2O -> pmet_MA-R09882  (cytosol)
   Genes: Abcb4 or Abcc1 or Abcc2 or Abcc4 or Abcc5 or Abcg2

586. Folate Transport by ABCa11 (No1)
   5.2214e-06 prot_P21440 [cytosol] + pmet_MA-R09882 [cytosol] -> ADP [cytosol] + folate [extracellular] + H+ [cytosol] + Pi [cytosol]
   Genes: Abcb4

587. (reversible)
   folate [extracellular] + hydroxide [cytosol] -> folate [cytosol] + hydroxide [extracellular]
   Genes: Slc19a1

588. MA-R07682
   5-formyl-THF [cytosol] + hydroxide [extracellular] -> 5-formyl-THF [extracellular] + hydroxide [cytosol]
   Genes: Slc19a1

589. 5-Formyltetrahydrofolate Transport via Anion Exchange
   5-formyl-THF [extracellular] + H2O [cytosol] -> 5-formyl-THF [cytosol] + H2O [extracellular]
   Genes: Slc19a1

590. 5-Formyltetrahydrofolate Transport via Anion Exchange (reversible)
   5-formyl-THF [cytosol] + H2O [extracellular] -> 5-formyl-THF [extracellular] + H2O [cytosol]
   Genes: Slc19a1

591. (reversible)
   5-formyl-THF [extracellular] + hydroxide [cytosol] -> 5-formyl-THF [cytosol] + hydroxide [extracellular]
   Genes: Slc19a1

592. MA-R07683
   5-methyl-THF [cytosol] + hydroxide [extracellular] -> 5-methyl-THF [extracellular] + hydroxide [cytosol]
   Genes: Slc19a1

593. 5-Methyltetrahydrofolate Transport via Anion Exchange
   5-methyl-THF [extracellular] + H2O [cytosol] -> 5-methyl-THF [cytosol] + H2O [extracellular]
   Genes: Slc19a1

594. MA-R03916
   5-methyl-THF [cytosol] -> 5-methyl-THF [extracellular]
   Genes: Folr1 or Folr2

595. (reversible)
   5-methyl-THF [extracellular] -> 5-methyl-THF [cytosol]
   Genes: Folr1 or Folr2

596. 5-Methyltetrahydrofolate Transport via Anion Exchange (reversible)
   5-methyl-THF [cytosol] + H2O [extracellular] -> 5-methyl-THF [extracellular] + H2O [cytosol]
   Genes: Slc19a1

597. (reversible)
   5-methyl-THF [extracellular] + hydroxide [cytosol] -> 5-methyl-THF [cytosol] + hydroxide [extracellular]
   Genes: Slc19a1

598. MA-R07685
   hydroxide [extracellular] + THF [cytosol] -> hydroxide [cytosol] + THF [extracellular]
   Genes: Slc19a1

599. MA-R06533
   2 chloride [extracellular] + hydroxide [cytosol] -> 2 chloride [cytosol] + hydroxide [extracellular]
   Genes: Slc26a6

600. MA-R05990
   chloride [cytosol] + K+ [cytosol] -> chloride [extracellular] + K+ [extracellular]
   Genes: Slc12a4 or Slc12a5 or Slc12a6 or Slc12a7

601. MA-R04956
   2 chloride [extracellular] + K+ [extracellular] + Na+ [extracellular] -> 2 chloride [cytosol] + K+ [cytosol] + Na+ [cytosol]
   Genes: Slc12a1 or Slc12a2

602. Bicarbonate Transport (HCl/ (Hcl/NaHCO3 Exchange)
   chloride [cytosol] + H+ [cytosol] + HCO3- [extracellular] + Na+ [extracellular] -> chloride [extracellular] + H+ [extracellular] + HCO3- [cytosol] + Na+ [cytosol]
   Genes: Slc4a10 or Slc4a8

603. MA-R05454
   chloride [extracellular] + 2 Na+ [extracellular] + taurine [extracellular] -> chloride [cytosol] + 2 Na+ [cytosol] + taurine [cytosol]
   Genes: Slc6a6

604. 2-Methylbutyrylglycine Transport, Extracellular
   chloride [cytosol] + 3 Na+ [cytosol] + 2-methylbutyrylglycine [cytosol] -> chloride [extracellular] + 3 Na+ [extracellular] + 2-methylbutyrylglycine [extracellular]
   Genes: Slc6a5

605. 2-Methylbutyrylglycine Transport, Extracellular (reversible)
   chloride [extracellular] + 3 Na+ [extracellular] + 2-methylbutyrylglycine [extracellular] -> chloride [cytosol] + 3 Na+ [cytosol] + 2-methylbutyrylglycine [cytosol]
   Genes: Slc6a5

606. 3-Methyl-Crotonyl-Glycine Transport, Extracellular
   chloride [cytosol] + 3 Na+ [cytosol] + 3-methylcrotonoylglycine [cytosol] -> chloride [extracellular] + 3 Na+ [extracellular] + 3-methylcrotonoylglycine [extracellular]
   Genes: Slc6a5

607. 3-Methyl-Crotonyl-Glycine Transport, Extracellular (reversible)
   chloride [extracellular] + 3 Na+ [extracellular] + 3-methylcrotonoylglycine [extracellular] -> chloride [cytosol] + 3 Na+ [cytosol] + 3-methylcrotonoylglycine [cytosol]
   Genes: Slc6a5

608. Isovalerylglycine Transport, Extracellular
   chloride [cytosol] + 3 Na+ [cytosol] + isovalerylglycine [cytosol] -> chloride [extracellular] + 3 Na+ [extracellular] + isovalerylglycine [extracellular]
   Genes: Slc6a5

609. MA-R05455
   chloride [extracellular] + glycine [extracellular] + 2 Na+ [extracellular] -> chloride [cytosol] + glycine [cytosol] + 2 Na+ [cytosol]
   Genes: Slc6a14 or Slc6a9

610. CLCFTRtm
   chloride [cytosol] -> chloride [mitochondria]

611. Chloride Hydroxide Mitochondrial Transport
   hydroxide [cytosol] + chloride [mitochondria] -> chloride [cytosol] + hydroxide [mitochondria]

612. Transport of 3-Ureidopropionate (reversible)
   3-ureidopropionate [cytosol] + chloride [cytosol] + 2 Na+ [cytosol] -> chloride [extracellular] + 2 Na+ [extracellular] + 3-ureidopropionate [extracellular]

613. Transport of 3-Ureidopropionate
   chloride [extracellular] + 2 Na+ [extracellular] + 3-ureidopropionate [extracellular] -> 3-ureidopropionate [cytosol] + chloride [cytosol] + 2 Na+ [cytosol]

614. Transport of 3-Ureidopropionate (reversible)
   3-ureidopropionate [cytosol] + H+ [cytosol] -> H+ [extracellular] + 3-ureidopropionate [extracellular]

615. Transport of 3-Ureidopropionate
   H+ [extracellular] + 3-ureidopropionate [extracellular] -> 3-ureidopropionate [cytosol] + H+ [cytosol]

616. Transport of 3-Ureidopropionate (reversible)
   3-ureidopropionate [cytosol] -> 3-ureidopropionate [extracellular]

617. Transport of 3-Ureidopropionate
   3-ureidopropionate [extracellular] -> 3-ureidopropionate [cytosol]

618. Betaine Transport by Bgt (reversible)
   betaine [cytosol] + chloride [cytosol] + Na+ [cytosol] -> betaine [extracellular] + chloride [extracellular] + Na+ [extracellular]
   Genes: Slc6a12

619. MA-R08889
   betaine [extracellular] + 2 Na+ [extracellular] -> betaine [cytosol] + 2 Na+ [cytosol]
   Genes: Slc6a12

620. MA-R08890
   betaine [cytosol] -> betaine [mitochondria]

621. (reversible)
   betaine [mitochondria] -> betaine [cytosol]

622. MA-R09603
   betaine [extracellular] + 2 chloride [extracellular] + 3 Na+ [extracellular] -> betaine [cytosol] + 2 chloride [cytosol] + 3 Na+ [cytosol]
   Genes: Slc6a12

623. GABA Transport by Bgt (reversible)
   4-aminobutyrate [cytosol] + chloride [cytosol] + Na+ [cytosol] -> 4-aminobutyrate [extracellular] + chloride [extracellular] + Na+ [extracellular]
   Genes: Slc6a12

624. MA-R04691
   4-aminobutyrate [extracellular] + 2 Na+ [extracellular] -> 4-aminobutyrate [cytosol] + 2 Na+ [cytosol]
   Genes: Slc6a1 or Slc6a11 or Slc6a12 or Slc6a13

625. MA-R07738
   3 4-aminobutyrate [cytosol] + ATP [cytosol] + H2O [cytosol] -> 3 4-aminobutyrate [extracellular] + ADP [cytosol] + H+ [cytosol] + Pi [cytosol]
   Genes: Slc32a1

626. MA-R08354
   4-aminobutyrate [extracellular] + H+ [extracellular] -> 4-aminobutyrate [cytosol] + H+ [cytosol]
   Genes: Slc36a1

627. MA-R04692
   4-aminobutyrate [cytosol] -> 4-aminobutyrate [mitochondria]

628. (reversible)
   4-aminobutyrate [mitochondria] -> 4-aminobutyrate [cytosol]

629. MA-R08355
   4-aminobutyrate [cytosol] + H+ [cytosol] -> 4-aminobutyrate [lysosome] + H+ [lysosome]
   Genes: Slc36a1

630. (reversible)
   4-aminobutyrate [lysosome] + H+ [lysosome] -> 4-aminobutyrate [cytosol] + H+ [cytosol]
   Genes: Slc36a1

631. GABA Secretion via Secretory Vesicle (ATP Driven)
   4-aminobutyrate [cytosol] + ATP [cytosol] + H2O [cytosol] -> 4-aminobutyrate [extracellular] + ADP [cytosol] + H+ [cytosol] + Pi [cytosol]
   Genes: Slc32a1

632. MA-R09604
   4-aminobutyrate [extracellular] + 2 chloride [extracellular] + 3 Na+ [extracellular] -> 4-aminobutyrate [cytosol] + 2 chloride [cytosol] + 3 Na+ [cytosol]
   Genes: Slc6a12

633. Transport of GABA
   4-aminobutyrate [cytosol] -> 4-aminobutyrate [nucleus]

634. Malonate Transport, Antiport with Chloride (reversible)
   chloride [cytosol] + malonate [extracellular] -> chloride [extracellular] + malonate [cytosol]

635. MA-R05457
   chloride [extracellular] + glycine [extracellular] + 3 Na+ [extracellular] -> chloride [cytosol] + glycine [cytosol] + 3 Na+ [cytosol]
   Genes: Slc6a5

636. Transport of L-Cysteate, Taurine Transport System (reversible)
   chloride [cytosol] + L-cysteate [cytosol] + 2 Na+ [cytosol] -> chloride [extracellular] + 2 Na+ [extracellular] + L-cysteate [extracellular]

637. MA-R06058
   chloride [extracellular] -> chloride [cytosol]
   Genes: Slc26a7 or Slc26a9

638. Chloride Hydroxide Mitochondrial Transport (reversible)
   chloride [cytosol] + hydroxide [mitochondria] -> hydroxide [cytosol] + chloride [mitochondria]

639. CLCFTRtm (reversible)
   chloride [mitochondria] -> chloride [cytosol]

640. MA-R07686
   hydroxide [cytosol] + thiamin-P [extracellular] -> hydroxide [extracellular] + thiamin-P [cytosol]
   Genes: Slc19a1

641. MA-R07687
   3 hydroxide [extracellular] + thiamin-PPP [cytosol] -> 3 hydroxide [cytosol] + thiamin-PPP [extracellular]
   Genes: Slc19a1

642. MA-R08745
   hydroxide [cytosol] + thiamin-P [mitochondria] -> hydroxide [mitochondria] + thiamin-P [cytosol]

643. MA-R08747
   2 hydroxide [mitochondria] + thiamin-PP [cytosol] -> 2 hydroxide [cytosol] + thiamin-PP [mitochondria]

644. Hydroxyprogesterone Transport, Antiport
   20alpha-hydroxy-4-pregnen-3-one [extracellular] + hydroxide [cytosol] -> 20alpha-hydroxy-4-pregnen-3-one [cytosol] + hydroxide [extracellular]
   Genes: Slc19a1

645. MA-R07977
   20alpha-hydroxy-4-pregnen-3-one [cytosol] -> 20alpha-hydroxy-4-pregnen-3-one [extracellular]

646. Hydroxyprogesterone Transport, Active
   20alpha-hydroxy-4-pregnen-3-one [extracellular] + ATP [cytosol] + H2O [cytosol] + Na+ [extracellular] -> 20alpha-hydroxy-4-pregnen-3-one [cytosol] + ADP [cytosol] + H+ [cytosol] + Na+ [cytosol] + Pi [cytosol]

647. Hydroxyprogesterone Transport, Antiport (reversible)
   20alpha-hydroxy-4-pregnen-3-one [cytosol] + hydroxide [extracellular] -> 20alpha-hydroxy-4-pregnen-3-one [extracellular] + hydroxide [cytosol]
   Genes: Slc19a1

648. (reversible)
   20alpha-hydroxy-4-pregnen-3-one [extracellular] -> 20alpha-hydroxy-4-pregnen-3-one [cytosol]

649. Transport by Rfc into Extracellular Space
   hydroxide [cytosol] + 5,10-methylene-THF [extracellular] -> 5,10-methylene-THF [cytosol] + hydroxide [extracellular]
   Genes: Slc19a1

650. MA-R03950
   5,10-methylene-THF [cytosol] -> 5,10-methylene-THF [mitochondria]

651. (reversible)
   5,10-methylene-THF [mitochondria] -> 5,10-methylene-THF [cytosol]

652. Transport by Rfc into Extracellular Space (reversible)
   5,10-methylene-THF [cytosol] + hydroxide [extracellular] -> hydroxide [cytosol] + 5,10-methylene-THF [extracellular]
   Genes: Slc19a1

653. Transport by Pcet into Extracellular Space
   H+ [extracellular] + 5,10-methylene-THF [extracellular] -> 5,10-methylene-THF [cytosol] + H+ [cytosol]
   Genes: Slc46a1

654. Transport by ABCa11 into Extracellular Space (arm)
   5,10-methylene-THF + ATP + H2O -> pmet_MA-R11809  (cytosol)
   Genes: Abcb4 or Abcc1 or Abcc2 or Abcc4 or Abcc5 or Abcg2

655. Transport by ABCa11 into Extracellular Space (No1)
   5.2214e-06 prot_P21440 [cytosol] + pmet_MA-R11809 [cytosol] -> ADP [cytosol] + H+ [cytosol] + Pi [cytosol] + 5,10-methylene-THF [extracellular]
   Genes: Abcb4

656. Transport by Folr into Extracellular Space, EC 3.6.3.44
   5,10-methylene-THF [extracellular] -> 5,10-methylene-THF [cytosol]
   Genes: Folr1 or Folr2

657. Transport by ABCa11 into Extracellular Space (No2)
   5.2214e-06 prot_O35379 [cytosol] + pmet_MA-R11809 [cytosol] -> ADP [cytosol] + H+ [cytosol] + Pi [cytosol] + 5,10-methylene-THF [extracellular]
   Genes: Abcc1

658. Transport by ABCa11 into Extracellular Space (No3)
   5.2214e-06 prot_Q8VI47 [cytosol] + pmet_MA-R11809 [cytosol] -> ADP [cytosol] + H+ [cytosol] + Pi [cytosol] + 5,10-methylene-THF [extracellular]
   Genes: Abcc2

659. Transport by ABCa11 into Extracellular Space (No4)
   5.2214e-06 prot_Q9R1X5 [cytosol] + pmet_MA-R11809 [cytosol] -> ADP [cytosol] + H+ [cytosol] + Pi [cytosol] + 5,10-methylene-THF [extracellular]
   Genes: Abcc5

660. Transport by ABCa11 into Extracellular Space (No5)
   5.2214e-06 prot_Q7TMS5 [cytosol] + pmet_MA-R11809 [cytosol] -> ADP [cytosol] + H+ [cytosol] + Pi [cytosol] + 5,10-methylene-THF [extracellular]
   Genes: Abcg2

661. (reversible)
   hydroxide [cytosol] + THF [extracellular] -> hydroxide [extracellular] + THF [cytosol]
   Genes: Slc19a1

662. (reversible)
   hydroxide [extracellular] + thiamin-P [cytosol] -> hydroxide [cytosol] + thiamin-P [extracellular]
   Genes: Slc19a1

663. Thiamine Monophosphate Transport in via Anion Antiport
   H2O [cytosol] + thiamin-P [extracellular] -> H2O [extracellular] + thiamin-P [cytosol]
   Genes: Slc19a1

664. Thiamine Monophosphate Transport, Mitochondrial
   H2O [mitochondria] + thiamin-P [cytosol] -> H2O [cytosol] + thiamin-P [mitochondria]

665. Thiamine Monophosphate Transport, Mitochondrial (reversible)
   H2O [cytosol] + thiamin-P [mitochondria] -> H2O [mitochondria] + thiamin-P [cytosol]

666. (reversible)
   hydroxide [mitochondria] + thiamin-P [cytosol] -> hydroxide [cytosol] + thiamin-P [mitochondria]

667. Thiamine Monophosphate Transport in via Anion Antiport (reversible)
   H2O [extracellular] + thiamin-P [cytosol] -> H2O [cytosol] + thiamin-P [extracellular]
   Genes: Slc19a1

668. Thiamine Monophosphate Transport (Passive - Red Blood Cell)
   thiamin-P [extracellular] -> thiamin-P [cytosol]

669. Thiamine Monophosphate Transport (Passive - Red Blood Cell) (reversible)
   thiamin-P [cytosol] -> thiamin-P [extracellular]

670. MA-R03952
   THF [cytosol] -> THF [mitochondria]

671. (reversible)
   THF [mitochondria] -> THF [cytosol]

672. MA-R08134
   THF [cytosol] -> THF [lysosome]

673. (reversible)
   THF [lysosome] -> THF [cytosol]

674. Tetrahydrofolate Transport via Anion Antiport (reversible)
   H2O [extracellular] + THF [cytosol] -> H2O [cytosol] + THF [extracellular]
   Genes: Slc19a1

675. Tetrahydrofolate Transport via Anion Antiport
   H2O [cytosol] + THF [extracellular] -> H2O [extracellular] + THF [cytosol]
   Genes: Slc19a1

676. MA-R06524
   chloride [extracellular] + Na+ [extracellular] -> chloride [cytosol] + Na+ [cytosol]
   Genes: Slc12a3

677. MA-R06525
   chloride [extracellular] + HCO3- [cytosol] -> chloride [cytosol] + HCO3- [extracellular]
   Genes: Celsr3 or Slc26a3 or Slc26a4 or Slc4a1 or Slc4a2 or Slc4a3 or Slc4a9

678. MA-R06142
   20-hydroxy-arachidonate [cytosol] + glutathionyl-leukotriene C4 [extracellular] + HCO3- [extracellular] -> 20-hydroxy-arachidonate [extracellular] + glutathionyl-leukotriene C4 [cytosol] + HCO3- [cytosol]
   Genes: Slco1b2

679. (reversible)
   20-hydroxy-arachidonate [extracellular] + glutathionyl-leukotriene C4 [cytosol] + HCO3- [cytosol] -> 20-hydroxy-arachidonate [cytosol] + glutathionyl-leukotriene C4 [extracellular] + HCO3- [extracellular]
   Genes: Slco1b2

680. MA-R06143
   20-hydroxy-arachidonate [cytosol] + HCO3- [extracellular] + S-glutathionyl-2-4-dinitrobenzene [extracellular] -> 20-hydroxy-arachidonate [extracellular] + HCO3- [cytosol] + S-glutathionyl-2-4-dinitrobenzene [cytosol]
   Genes: Slco1b2

681. (reversible)
   20-hydroxy-arachidonate [extracellular] + HCO3- [cytosol] + S-glutathionyl-2-4-dinitrobenzene [cytosol] -> 20-hydroxy-arachidonate [cytosol] + HCO3- [extracellular] + S-glutathionyl-2-4-dinitrobenzene [extracellular]
   Genes: Slco1b2

682. MA-R06144
   20-hydroxy-arachidonate [cytosol] + HCO3- [extracellular] + S-glutathionyl-ethacrynic acid [extracellular] -> 20-hydroxy-arachidonate [extracellular] + HCO3- [cytosol] + S-glutathionyl-ethacrynic acid [cytosol]
   Genes: Slco1b2

683. (reversible)
   20-hydroxy-arachidonate [extracellular] + HCO3- [cytosol] + S-glutathionyl-ethacrynic acid [cytosol] -> 20-hydroxy-arachidonate [cytosol] + HCO3- [extracellular] + S-glutathionyl-ethacrynic acid [extracellular]
   Genes: Slco1b2

684. MA-R06220
   20-hydroxy-arachidonate [cytosol] + GSH [extracellular] + HCO3- [extracellular] -> 20-hydroxy-arachidonate [extracellular] + GSH [cytosol] + HCO3- [cytosol]
   Genes: Slco2a1

685. (reversible)
   20-hydroxy-arachidonate [extracellular] + GSH [cytosol] + HCO3- [cytosol] -> 20-hydroxy-arachidonate [cytosol] + GSH [extracellular] + HCO3- [extracellular]
   Genes: Slco2a1

686. MA-R06252
   20-hydroxy-arachidonate [cytosol] -> 20-hydroxy-arachidonate [extracellular]

687. (reversible)
   20-hydroxy-arachidonate [extracellular] -> 20-hydroxy-arachidonate [cytosol]

688. (reversible)
   GSH [extracellular] + HCO3- [extracellular] + histamine [cytosol] -> GSH [cytosol] + HCO3- [cytosol] + histamine [extracellular]
   Genes: Slco1a4 and Slco1b2

689. MA-R08771
   ATP [cytosol] + GSH [cytosol] + H2O [cytosol] -> ADP [cytosol] + GSH [mitochondria] + H+ [cytosol] + Pi [cytosol]

690. MA-R04436
   GSH [cytosol] + HCO3- [cytosol] + histamine [extracellular] -> GSH [extracellular] + HCO3- [extracellular] + histamine [cytosol]
   Genes: Slco1a4 and Slco1b2

691. (reversible)
   GSH [extracellular] + HCO3- [extracellular] + lithocholate [cytosol] -> GSH [cytosol] + HCO3- [cytosol] + lithocholate [extracellular]
   Genes: Slco1a4 and Slco1b2

692. MA-R05442
   ATP [cytosol] + GSH [cytosol] + H2O [cytosol] -> ADP [cytosol] + GSH [extracellular] + H+ [cytosol] + Pi [cytosol]
   Genes: Abcc5

693. (reversible)
   GSH [extracellular] + HCO3- [extracellular] + taurolithocholate [cytosol] -> GSH [cytosol] + HCO3- [cytosol] + taurolithocholate [extracellular]
   Genes: Slco1a4 and Slco1b2

694. MA-R06060
   GSH [cytosol] + HCO3- [cytosol] + lithocholate [extracellular] -> GSH [extracellular] + HCO3- [extracellular] + lithocholate [cytosol]
   Genes: Slco1a4 and Slco1b2

695. (reversible)
   glycolithocholate [cytosol] + GSH [extracellular] + HCO3- [extracellular] -> glycolithocholate [extracellular] + GSH [cytosol] + HCO3- [cytosol]
   Genes: Slco1a4 and Slco1b2

696. MA-R05436
   glycolithocholate [extracellular] + 2 Na+ [extracellular] -> glycolithocholate [cytosol] + 2 Na+ [cytosol]
   Genes: Slc10a1 or Slc10a2

697. (reversible)
   glutathionyl-leukotriene C4 [extracellular] + glycolithocholate [cytosol] + HCO3- [extracellular] -> glutathionyl-leukotriene C4 [cytosol] + glycolithocholate [extracellular] + HCO3- [cytosol]
   Genes: Slco1a4 and Slco1b2

698. MA-R01898
   glutathionyl-leukotriene C4 [cytosol] + HCO3- [cytosol] + noradrenaline [extracellular] -> glutathionyl-leukotriene C4 [extracellular] + HCO3- [extracellular] + noradrenaline [cytosol]
   Genes: Slc7a9 or Slco1a4 or Slco1b2

699. (reversible)
   glutathionyl-leukotriene C4 [extracellular] + HCO3- [extracellular] + noradrenaline [cytosol] -> glutathionyl-leukotriene C4 [cytosol] + HCO3- [cytosol] + noradrenaline [extracellular]
   Genes: Slc7a9 or Slco1a4 or Slco1b2

700. MA-R01901
   glutathionyl-leukotriene C4 [cytosol] + HCO3- [cytosol] + serotonin [extracellular] -> glutathionyl-leukotriene C4 [extracellular] + HCO3- [extracellular] + serotonin [cytosol]
   Genes: Slc7a9 or Slco1a4 or Slco1b2

701. (reversible)
   glutathionyl-leukotriene C4 [extracellular] + HCO3- [extracellular] + serotonin [cytosol] -> glutathionyl-leukotriene C4 [cytosol] + HCO3- [cytosol] + serotonin [extracellular]
   Genes: Slc7a9 or Slco1a4 or Slco1b2

702. MA-R01904
   acetylcholine [extracellular] + glutathionyl-leukotriene C4 [cytosol] + HCO3- [cytosol] -> acetylcholine [cytosol] + glutathionyl-leukotriene C4 [extracellular] + HCO3- [extracellular]
   Genes: Slc7a9 or Slco1a4 or Slco1b2

703. MA-R06245
   acetylcholine [cytosol] -> acetylcholine [extracellular]
   Genes: Slc22a1 or Slc22a2 or Slc22a3

704. MA-R01905
   acetylcholine [extracellular] + HCO3- [cytosol] + S-glutathionyl-2-4-dinitrobenzene [cytosol] -> acetylcholine [cytosol] + HCO3- [extracellular] + S-glutathionyl-2-4-dinitrobenzene [extracellular]
   Genes: Slc7a9 or Slco1a4 or Slco1b2

705. MA-R07681
   3 acetylcholine [cytosol] + 2 ATP [cytosol] + 2 H2O [cytosol] -> 3 acetylcholine [extracellular] + 2 ADP [cytosol] + 2 H+ [cytosol] + 2 Pi [cytosol]
   Genes: Slc18a3

706. MA-R01906
   acetylcholine [extracellular] + HCO3- [cytosol] + S-glutathionyl-ethacrynic acid [cytosol] -> acetylcholine [cytosol] + HCO3- [extracellular] + S-glutathionyl-ethacrynic acid [extracellular]
   Genes: Slc7a9 or Slco1a4 or Slco1b2

707. MA-R08363
   acetylcholine [cytosol] -> acetylcholine [nucleus]

708. (reversible)
   acetylcholine [nucleus] -> acetylcholine [cytosol]